One subsystem of v4.1.2 (JBiaggi/GECKO), a genome-scale metabolic model of Yarrowia lipolytica: 30 reactions and 19 genes.

1. C-s24 sterol reductase, EC 1.3.1.71
   10.9904 prot_Q6C8J1 [cytoplasm] + ergosta-5,7,22,24(28)-tetraen-3beta-ol [endoplasmic reticulum] + H+ [endoplasmic reticulum] + NADPH [endoplasmic reticulum] => ergosterol [endoplasmic reticulum] + NADP(+) [endoplasmic reticulum]
   Genes: YALI0D19206g
   Note: Reaction included due to orthology and bidirectional BLAST with S. cerevisiae gene, added by getModelFromHomology

2. lanosterol synthase, EC 5.4.99.7
   0.782979 prot_Q6C2X2 + (S)-2,3-epoxysqualene => lanosterol  (cytoplasm)
   Genes: YALI0F04378g
   Note: Reaction included due to bidirectional BLAST with S. cerevisiae gene, added by getModelFromHomology

3. cytochrome P450 lanosterol 14-alpha-demethylase (NADP), EC 1.14.13.70, 1.6.2.4
   1.81189 prot_F2Z6C9 + 1.33843 prot_Q6CFP4 + 2 H+ + lanosterol + 3 NADPH + 3 oxygen => 4,4-dimethyl-5alpha-cholesta-8,14,24-trien-3beta-ol + formate + 4 H2O + 3 NADP(+)  (cytoplasm)
   Genes: YALI0B05126g and YALI0D04422g
   Evidence: PMID 10622712
   Note: Reaction included due to bidirectional BLAST with S. cerevisiae gene, added by getModelFromHomology

4. C-14 sterol reductase, EC 1.3.1.70
   0.808975 prot_Q6CDK2 + 4,4-dimethyl-5alpha-cholesta-8,14,24-trien-3beta-ol + H+ + NADPH => 14-demethyllanosterol + NADP(+)  (cytoplasm)
   Genes: YALI0B23298g
   Note: Reaction included due to orthology and bidirectional BLAST with S. cerevisiae gene, added by getModelFromHomology

5. C-4 sterol methyl oxidase (4,4-dimethylzymosterol), EC 1.14.13.72
   49.8118 prot_Q6C231 + 14-demethyllanosterol + 3 H+ + 3 NADPH + 3 oxygen => 4beta-methylzymosterol-4alpha-carboxylic acid + 4 H2O + 3 NADP(+)  (cytoplasm)
   Genes: YALI0F11297g
   Note: Reaction included due to bidirectional BLAST with S. cerevisiae gene, added by getModelFromHomology

6. C-3 sterol dehydrogenase (4-methylzymosterol), EC 1.1.1.170
   9.84722 prot_Q6CB38 + 4beta-methylzymosterol-4alpha-carboxylic acid + NAD => 3-dehydro-4-methylzymosterol + CO2 + H+ + NADH  (cytoplasm)
   Genes: YALI0C22165g
   Note: Reaction included due to orthology and bidirectional BLAST with S. cerevisiae gene, added by getModelFromHomology

7. C-3 sterol keto reductase (4-methylzymosterol), EC 1.1.1.270
   14.7352 prot_Q6CE88 + 3-dehydro-4-methylzymosterol + H+ + NADPH => 4alpha-methylzymosterol + NADP(+)  (cytoplasm)
   Genes: YALI0B17644g
   Note: Reaction included due to orthology and bidirectional BLAST with S. cerevisiae gene, added by getModelFromHomology

8. C-4 methyl sterol oxidase, EC 1.14.13.72
   0.968989 prot_Q6C231 + 4alpha-methylzymosterol + H+ + NADPH + oxygen => H2O + NADP(+) + zymosterol intermediate 1a  (cytoplasm)
   Genes: YALI0F11297g
   Note: Reaction included due to bidirectional BLAST with S. cerevisiae gene, added by getModelFromHomology

9. C-3 sterol dehydrogenase, EC 1.1.1.170
   14.4899 prot_Q6CB38 + NADP(+) + zymosterol intermediate 1c => CO2 + H+ + NADPH + zymosterol intermediate 2  (cytoplasm)
   Genes: YALI0C22165g
   Evidence: PMID 22194828
   Note: Reaction included due to orthology and bidirectional BLAST with S. cerevisiae gene, added by getModelFromHomology

10. C-3 sterol keto reductase (zymosterol), EC 1.1.1.270
   14.7352 prot_Q6CE88 + H+ + NADPH + zymosterol intermediate 2 => NADP(+) + zymosterol  (cytoplasm)
   Genes: YALI0B17644g
   Note: Reaction included due to orthology and bidirectional BLAST with S. cerevisiae gene, added by getModelFromHomology

11. S-adenosyl-methionine delta-24-sterol-c-methyltransferase, EC 2.1.1.41
   14.1062 prot_Q6C2D9 + S-adenosyl-L-methionine + zymosterol => fecosterol + H+ + S-adenosyl-L-homocysteine  (cytoplasm)
   Genes: YALI0F08701g
   Note: Reaction included due to orthology and bidirectional BLAST with S. cerevisiae gene, added by getModelFromHomology

12. C-8 sterol isomerase, EC 5.-.-.-
   0.976027 prot_Q6CEA6 + fecosterol => episterol  (cytoplasm)
   Genes: YALI0B17204g
   Note: Reaction included due to orthology and bidirectional BLAST with S. cerevisiae gene, added by getModelFromHomology

13. C-5 sterol desaturase, EC 1.14.19.20
   40.423 prot_Q6C8C2 + episterol + H+ + NADPH + oxygen => ergosta-5,7,24(28)-trien-3beta-ol + 2 H2O + NADP(+)  (cytoplasm)
   Genes: YALI0D20878g
   Note: Reaction included due to orthology and bidirectional BLAST with S. cerevisiae gene, added by getModelFromHomology

14. C-22 sterol desaturase (NADP), EC 1.14.19.41
   125.272 prot_Q6CGM4 + ergosta-5,7,24(28)-trien-3beta-ol + H+ + NADPH + oxygen => ergosta-5,7,22,24(28)-tetraen-3beta-ol + 2 H2O + NADP(+)  (cytoplasm)
   Genes: YALI0A18062g
   Note: Reaction included due to orthology and bidirectional BLAST with S. cerevisiae gene, added by getModelFromHomology

15. C-8 sterol isomerase, EC 5.-.-.-
   4.02243 prot_Q6C3U4 + fecosterol => episterol  (cytoplasm)
   Genes: YALI0E32065g
   Note: Reaction included due to orthology and bidirectional BLAST with S. cerevisiae gene, added by getModelFromHomology

16. C-4 methyl sterol oxidase, EC 1.14.13.72
   0.968989 prot_Q6C231 + H+ + NADPH + oxygen + zymosterol intermediate 1a => 2 H2O + NADP(+) + zymosterol intermediate 1b  (cytoplasm)
   Genes: YALI0F11297g
   Note: Reaction included due to bidirectional BLAST with S. cerevisiae gene, added by getModelFromHomology

17. C-4 methyl sterol oxidase, EC 1.14.13.72
   0.968989 prot_Q6C231 + H+ + NADPH + oxygen + zymosterol intermediate 1b => H2O + NADP(+) + zymosterol intermediate 1c  (cytoplasm)
   Genes: YALI0F11297g
   Evidence: PMID 22194828
   Note: Reaction included due to bidirectional BLAST with S. cerevisiae gene, added by getModelFromHomology

18. squalene epoxidase (NAD), EC 1.14.14.17
   31.5318 prot_Q6C5R8 [cytoplasm] + H+ [endoplasmic reticulum] + NADH [endoplasmic reticulum] + oxygen [endoplasmic reticulum] + squalene [endoplasmic reticulum] => (S)-2,3-epoxysqualene [endoplasmic reticulum] + H2O [endoplasmic reticulum] + NAD [endoplasmic reticulum]
   Genes: YALI0E15730g
   Evidence: PMID 10622712
   Note: Reaction included due to orthology and bidirectional BLAST with S. cerevisiae gene, added by getModelFromHomology

19. squalene epoxidase (NADP), EC 1.14.14.17
   31.5318 prot_Q6C5R8 [cytoplasm] + H+ [endoplasmic reticulum] + NADPH [endoplasmic reticulum] + oxygen [endoplasmic reticulum] + squalene [endoplasmic reticulum] => (S)-2,3-epoxysqualene [endoplasmic reticulum] + H2O [endoplasmic reticulum] + NADP(+) [endoplasmic reticulum]
   Genes: YALI0E15730g
   Evidence: PMID 10622712
   Note: Reaction included due to orthology and bidirectional BLAST with S. cerevisiae gene, added by getModelFromHomology

20. squalene synthase, EC 2.5.1.21
   4.30513 prot_Q9Y753 + 2 farnesyl diphosphate + H+ + NADPH => 2 diphosphate + NADP(+) + squalene  (cytoplasm)
   Genes: YALI0A10076g
   Note: Reaction included due to orthology and bidirectional BLAST with S. cerevisiae gene, added by getModelFromHomology

21. ergosteryl ester hydrolase (16:1), lipid particle, EC 3.1.1.13
   7.07434 prot_Q6C7I7 [cytoplasm] + ergosteryl palmitoleate [lipid particle] + H2O [lipid particle] => ergosterol [lipid particle] + H+ [lipid particle] + palmitoleate [lipid particle]
   Genes: YALI0E00528g
   Evidence: PMID 16835446, 14640980
   Note: Reaction included due to orthology and bidirectional BLAST with S. cerevisiae gene, added by getModelFromHomology

22. ergosteryl ester hydrolase (16:1), lipid particle, EC 3.1.1.13
   5.42952 prot_Q6C3U6 [cytoplasm] + ergosteryl palmitoleate [lipid particle] + H2O [lipid particle] => ergosterol [lipid particle] + H+ [lipid particle] + palmitoleate [lipid particle]
   Genes: YALI0E32035g
   Evidence: PMID 16835446, 14640980
   Note: Reaction included due to orthology and bidirectional BLAST with S. cerevisiae gene, added by getModelFromHomology

23. ergosteryl ester hydrolase (18:1), lipid particle, EC 3.1.1.13
   7.04632 prot_Q6C7I7 [cytoplasm] + H2O [lipid particle] + ergosteryl oleate [lipid particle] => ergosterol [lipid particle] + H+ [lipid particle] + oleate [lipid particle]
   Genes: YALI0E00528g
   Evidence: PMID 16835446, 14640980
   Note: Reaction included due to orthology and bidirectional BLAST with S. cerevisiae gene, added by getModelFromHomology

24. ergosteryl ester hydrolase (18:1), lipid particle, EC 3.1.1.13
   5.39931 prot_Q6C3U6 [cytoplasm] + H2O [lipid particle] + ergosteryl oleate [lipid particle] => ergosterol [lipid particle] + H+ [lipid particle] + oleate [lipid particle]
   Genes: YALI0E32035g
   Evidence: PMID 16835446, 14640980
   Note: Reaction included due to orthology and bidirectional BLAST with S. cerevisiae gene, added by getModelFromHomology

25. PC phospholipase A2, lipid particle, EC 3.1.1.3
   phosphatidylcholine [lipid particle] + 0.947732 prot_Q6C282 [cytoplasm] + H2O [lipid particle] => fatty acid [lipid particle] + 1-acylglycerophosphocholine [lipid particle] + H+ [lipid particle]
   Genes: YALI0F10010g
   Evidence: PMID 22345606
   Note: Reaction included due to bidirectional BLAST with S. cerevisiae gene, collapsed lipid metabolism

26. PE phospholipase A2, lipid particle, EC 3.1.1.3
   phosphatidylethanolamine [lipid particle] + 13.0658 prot_Q6C282 [cytoplasm] + H2O [lipid particle] => fatty acid [lipid particle] + 1-acylglycerophosphoethanolamine [lipid particle] + H+ [lipid particle]
   Genes: YALI0F10010g
   Evidence: PMID 22345606
   Note: Reaction included due to bidirectional BLAST with S. cerevisiae gene, collapsed lipid metabolism

27. acyl-CoA:sterol acyltransferase (oleoyl-CoA:ergosterol), ER membrane, EC 2.3.1.26
   0.138889 prot_Q6C2M6 [cytoplasm] + oleoyl-CoA [endoplasmic reticulum membrane] + ergosterol [endoplasmic reticulum membrane] => CoA [endoplasmic reticulum membrane] + ergosteryl oleate [endoplasmic reticulum membrane]
   Genes: YALI0F06578g
   Evidence: PMID 10672016
   Note: Reaction included due to orthology and bidirectional BLAST with S. cerevisiae gene, added by getModelFromHomology

28. acyl-CoA:sterol acyltransferase (oleoyl-CoA:ergosterol), ER membrane (reversible), EC 2.3.1.26
   0.0531945 prot_Q6C2M6 [cytoplasm] + CoA [endoplasmic reticulum membrane] + ergosteryl oleate [endoplasmic reticulum membrane] => oleoyl-CoA [endoplasmic reticulum membrane] + ergosterol [endoplasmic reticulum membrane]
   Genes: YALI0F06578g
   Evidence: PMID 10672016
   Note: Reaction included due to orthology and bidirectional BLAST with S. cerevisiae gene, added by getModelFromHomology

29. acyl-CoA:sterol acyltransferase (palmitoleoyl-CoA:ergosterol), ER membrane, EC 2.3.1.26
   0.134684 prot_Q6C2M6 [cytoplasm] + palmitoleoyl-CoA [endoplasmic reticulum membrane] + ergosterol [endoplasmic reticulum membrane] => CoA [endoplasmic reticulum membrane] + ergosteryl palmitoleate [endoplasmic reticulum membrane]
   Genes: YALI0F06578g
   Evidence: PMID 10672016
   Note: Reaction included due to orthology and bidirectional BLAST with S. cerevisiae gene, added by getModelFromHomology

30. acyl-CoA:sterol acyltransferase (palmitoleoyl-CoA:ergosterol), ER membrane (reversible), EC 2.3.1.26
   0.0531945 prot_Q6C2M6 [cytoplasm] + CoA [endoplasmic reticulum membrane] + ergosteryl palmitoleate [endoplasmic reticulum membrane] => palmitoleoyl-CoA [endoplasmic reticulum membrane] + ergosterol [endoplasmic reticulum membrane]
   Genes: YALI0F06578g
   Evidence: PMID 10672016
   Note: Reaction included due to orthology and bidirectional BLAST with S. cerevisiae gene, added by getModelFromHomology

Genes: YALI0F06578g, YALI0B23298g, YALI0A18062g, YALI0C22165g, YALI0B17644g, YALI0F11297g, YALI0D20878g, YALI0B17204g, YALI0E32065g, YALI0D19206g, YALI0B05126g, YALI0D04422g, YALI0F04378g, YALI0F08701g, YALI0E15730g, YALI0A10076g, YALI0E00528g, YALI0E32035g, YALI0F10010g

Subsystem: Steroid biosynthesis